MGYG000320354.gff (ParkinsonLab/ChickenGIT_modeling): (S)-lactate fermentation to propanoate, acetate and hydrogen
Organism: an organism or community that the file does not name
4 reactions and 3 genes.
The model file names no subsystems; reactions are grouped by the subsystem or pathway that their identifiers have in BiGG, VMH, KEGG or MetaCyc, so a group may be only a fragment of its pathway.

1. Acetyl-CoA:formate C-acetyltransferase (rxn00157_c0), EC 2.3.1.54
   Pyruvate + CoA => Acetyl-CoA + Formate  (cytosol)
   Genes: MGYG000320354_4_94267_92027

2. acetyl-CoA:phosphate acetyltransferase (rxn00173_c0), EC 2.3.1.8
   Phosphate + Acetyl-CoA <=> CoA + Acetylphosphate  (cytosol)
   Genes: MGYG000320354_14_32248_33219

3. ATP:acetate phosphotransferase (rxn00225_c0), EC 2.7.2.1
   ATP + Acetate <=> ADP + Acetylphosphate  (cytosol)
   Genes: MGYG000320354_14_33252_34439

4. propanoyl-CoA:formate C-propanoyltransferase (rxn04794_c0), EC 2.3.1.54
   CoA + 2-Oxobutyrate => Formate + Propionyl-CoA  (cytosol)
   Genes: MGYG000320354_4_94267_92027

Genes: MGYG000320354_4_94267_92027, MGYG000320354_14_32248_33219, MGYG000320354_14_33252_34439